One subsystem of Path2Models BMID000000141589, a genome-scale metabolic model of Bartonella clarridgeiae (strain CIP 104772 / 73): 6 reactions and 7 genes.
The model assigns no subsystems; reactions are grouped by the KEGG pathway of their KEGG reaction, so a group may be only a fragment of its pathway. Arrows are two-way because the pipeline did not curate directions.

- H(+) + malonyl-CoA(5-) + ADP + phosphate ⇌ acetyl-CoA(4-) + ATP + bicarbonate in the intracellular. Acetyl-CoA:carbon-dioxide ligase (ADP-forming) (EC 6.4.1.2), encoded by BARCL_0041 or BARCL_0804 or BARCL_0805 or BARCL_1353.
- H(+) + AMP + propionyl-CoA(4-) ⇌ CoA + propanoyl-AMP(1-) in the intracellular. Propionyladenylate:CoA propionyltransferase (EC 6.2.1.1, 6.2.1.17), encoded by BARCL_1284.
- H(+) + ATP + propionate ⇌ diphosphate(3-) + propanoyl-AMP(1-) in the intracellular. ATP:propanoate adenylyltransferase (EC 2.8.3.1, 6.2.1.1, 6.2.1.17), encoded by BARCL_1284.
- H(+) + NADH(2-) + propanal ⇌ propan-1-ol + NAD(+) in the intracellular. Propane-1,3-diol:NAD+ 1-oxidoreductase (EC 1.1.1.1, 1.1.1.202), no gene assigned.
- ADP + phosphate + succinyl-CoA(5-) ⇌ CoA + succinate(2-) + ATP in the intracellular. Succinate:CoA ligase (ADP-forming) (EC 6.2.1.4, 6.2.1.5), encoded by BARCL_1379 or BARCL_1380.
- H(+) + CoA + succinate(2-) + GTP ⇌ GDP(2-) + phosphate + succinyl-CoA(5-) in the intracellular. Succinate:CoA ligase (GDP-forming) (EC 6.2.1.4), encoded by BARCL_1379 or BARCL_1380.

Genes: BARCL_1379, BARCL_1380, BARCL_0041, BARCL_0804, BARCL_0805, BARCL_1353, BARCL_1284

Subsystem: Propanoate metabolism